Model Exported from COBRA Toolbox (emilpaulitz/PCM): Lightreactions (part 7 of 44)
Organism: an organism or community that the file does not name
1302 reactions and 102 genes.

349. ATPase (ATPase_h_EXP_53), EC 3.6.3.14
   Adenosine 5-diphosphate [chloroplast] + Orthophosphate [chloroplast] + 4 H+, proton [thylakoidLumen] + 0.032 prot_G01588 [chloroplast] + 0.00463818 prot_G01605 [chloroplast] + 0.0328775 prot_G01612 [chloroplast] + 0.00481268 prot_G01659 [chloroplast] + 0.0162728 prot_G01708 [chloroplast] + 0.0149979 prot_P56759 [chloroplast] -> H2O, water [chloroplast] + Adenosine 5-triphosphate [chloroplast] + 3 H+, proton [chloroplast]
   Genes: ATZin9_CG10050 and ATZin9_CG10610 and ATZin9_CG10730 and ATZin9_CG11110 and ATZin9_CG11120 and AtCg00130
   Rhea 13065, 13066; KEGG R00086; MetaNetX MNXR153054

350. ATPase (reversible) (ATPase_h_REV_EXP_53), EC 3.6.3.14
   H2O, water [chloroplast] + Adenosine 5-triphosphate [chloroplast] + 3 H+, proton [chloroplast] + 0.032 prot_G01588 [chloroplast] + 0.00463818 prot_G01605 [chloroplast] + 0.0328775 prot_G01612 [chloroplast] + 0.00481268 prot_G01659 [chloroplast] + 0.0162728 prot_G01708 [chloroplast] + 0.0149979 prot_P56759 [chloroplast] -> Adenosine 5-diphosphate [chloroplast] + Orthophosphate [chloroplast] + 4 H+, proton [thylakoidLumen]
   Genes: ATZin9_CG10050 and ATZin9_CG10610 and ATZin9_CG10730 and ATZin9_CG11110 and ATZin9_CG11120 and AtCg00130
   Rhea 13065, 13066; KEGG R00086; MetaNetX MNXR153054

351. ATPase (ATPase_h_EXP_54), EC 3.6.3.14
   Adenosine 5-diphosphate [chloroplast] + Orthophosphate [chloroplast] + 4 H+, proton [thylakoidLumen] + 0.00463818 prot_G01605 [chloroplast] + 0.0328775 prot_G01612 [chloroplast] + 0.00481268 prot_G01700 [chloroplast] + 0.0162728 prot_G01708 [chloroplast] + 0.032 prot_G01712 [chloroplast] + 0.0149979 prot_P56759 [chloroplast] -> H2O, water [chloroplast] + Adenosine 5-triphosphate [chloroplast] + 3 H+, proton [chloroplast]
   Genes: ATZin9_CG10050 and ATZin9_CG10600 and ATZin9_CG10740 and ATZin9_CG11110 and ATZin9_CG11120 and AtCg00130
   Rhea 13065, 13066; KEGG R00086; MetaNetX MNXR153054

352. ATPase (reversible) (ATPase_h_REV_EXP_54), EC 3.6.3.14
   H2O, water [chloroplast] + Adenosine 5-triphosphate [chloroplast] + 3 H+, proton [chloroplast] + 0.00463818 prot_G01605 [chloroplast] + 0.0328775 prot_G01612 [chloroplast] + 0.00481268 prot_G01700 [chloroplast] + 0.0162728 prot_G01708 [chloroplast] + 0.032 prot_G01712 [chloroplast] + 0.0149979 prot_P56759 [chloroplast] -> Adenosine 5-diphosphate [chloroplast] + Orthophosphate [chloroplast] + 4 H+, proton [thylakoidLumen]
   Genes: ATZin9_CG10050 and ATZin9_CG10600 and ATZin9_CG10740 and ATZin9_CG11110 and ATZin9_CG11120 and AtCg00130
   Rhea 13065, 13066; KEGG R00086; MetaNetX MNXR153054

353. ATPase (ATPase_h_EXP_55), EC 3.6.3.14
   Adenosine 5-diphosphate [chloroplast] + Orthophosphate [chloroplast] + 4 H+, proton [thylakoidLumen] + 0.00481268 prot_G01587 [chloroplast] + 0.00463818 prot_G01605 [chloroplast] + 0.0328775 prot_G01612 [chloroplast] + 0.032 prot_G01696 [chloroplast] + 0.0162728 prot_G01708 [chloroplast] + 0.0149979 prot_P56759 [chloroplast] -> H2O, water [chloroplast] + Adenosine 5-triphosphate [chloroplast] + 3 H+, proton [chloroplast]
   Genes: ATZin9_CG10050 and ATZin9_CG10660 and ATZin9_CG10670 and ATZin9_CG11110 and ATZin9_CG11120 and AtCg00130
   Rhea 13065, 13066; KEGG R00086; MetaNetX MNXR153054

354. ATPase (reversible) (ATPase_h_REV_EXP_55), EC 3.6.3.14
   H2O, water [chloroplast] + Adenosine 5-triphosphate [chloroplast] + 3 H+, proton [chloroplast] + 0.00481268 prot_G01587 [chloroplast] + 0.00463818 prot_G01605 [chloroplast] + 0.0328775 prot_G01612 [chloroplast] + 0.032 prot_G01696 [chloroplast] + 0.0162728 prot_G01708 [chloroplast] + 0.0149979 prot_P56759 [chloroplast] -> Adenosine 5-diphosphate [chloroplast] + Orthophosphate [chloroplast] + 4 H+, proton [thylakoidLumen]
   Genes: ATZin9_CG10050 and ATZin9_CG10660 and ATZin9_CG10670 and ATZin9_CG11110 and ATZin9_CG11120 and AtCg00130
   Rhea 13065, 13066; KEGG R00086; MetaNetX MNXR153054

355. ATPase (ATPase_h_EXP_56), EC 3.6.3.14
   Adenosine 5-diphosphate [chloroplast] + Orthophosphate [chloroplast] + 4 H+, proton [thylakoidLumen] + 0.032 prot_G01581 [chloroplast] + 0.00463818 prot_G01605 [chloroplast] + 0.00481268 prot_G01659 [chloroplast] + 0.0328775 prot_G01704 [chloroplast] + 0.0162728 prot_G01708 [chloroplast] + 0.0149979 prot_P56759 [chloroplast] -> H2O, water [chloroplast] + Adenosine 5-triphosphate [chloroplast] + 3 H+, proton [chloroplast]
   Genes: ATZin9_CG10150 and ATZin9_CG10490 and ATZin9_CG10730 and ATZin9_CG11110 and ATZin9_CG11120 and AtCg00130
   Rhea 13065, 13066; KEGG R00086; MetaNetX MNXR153054

356. ATPase (reversible) (ATPase_h_REV_EXP_56), EC 3.6.3.14
   H2O, water [chloroplast] + Adenosine 5-triphosphate [chloroplast] + 3 H+, proton [chloroplast] + 0.032 prot_G01581 [chloroplast] + 0.00463818 prot_G01605 [chloroplast] + 0.00481268 prot_G01659 [chloroplast] + 0.0328775 prot_G01704 [chloroplast] + 0.0162728 prot_G01708 [chloroplast] + 0.0149979 prot_P56759 [chloroplast] -> Adenosine 5-diphosphate [chloroplast] + Orthophosphate [chloroplast] + 4 H+, proton [thylakoidLumen]
   Genes: ATZin9_CG10150 and ATZin9_CG10490 and ATZin9_CG10730 and ATZin9_CG11110 and ATZin9_CG11120 and AtCg00130
   Rhea 13065, 13066; KEGG R00086; MetaNetX MNXR153054

357. ATPase (ATPase_h_EXP_57), EC 3.6.3.14
   Adenosine 5-diphosphate [chloroplast] + Orthophosphate [chloroplast] + 4 H+, proton [thylakoidLumen] + 0.00463818 prot_G01605 [chloroplast] + 0.00481268 prot_G01693 [chloroplast] + 0.0328775 prot_G01704 [chloroplast] + 0.0162728 prot_G01708 [chloroplast] + 0.032 prot_G01712 [chloroplast] + 0.0149979 prot_P56759 [chloroplast] -> H2O, water [chloroplast] + Adenosine 5-triphosphate [chloroplast] + 3 H+, proton [chloroplast]
   Genes: ATZin9_CG10150 and ATZin9_CG10480 and ATZin9_CG10740 and ATZin9_CG11110 and ATZin9_CG11120 and AtCg00130
   Rhea 13065, 13066; KEGG R00086; MetaNetX MNXR153054

358. ATPase (reversible) (ATPase_h_REV_EXP_57), EC 3.6.3.14
   H2O, water [chloroplast] + Adenosine 5-triphosphate [chloroplast] + 3 H+, proton [chloroplast] + 0.00463818 prot_G01605 [chloroplast] + 0.00481268 prot_G01693 [chloroplast] + 0.0328775 prot_G01704 [chloroplast] + 0.0162728 prot_G01708 [chloroplast] + 0.032 prot_G01712 [chloroplast] + 0.0149979 prot_P56759 [chloroplast] -> Adenosine 5-diphosphate [chloroplast] + Orthophosphate [chloroplast] + 4 H+, proton [thylakoidLumen]
   Genes: ATZin9_CG10150 and ATZin9_CG10480 and ATZin9_CG10740 and ATZin9_CG11110 and ATZin9_CG11120 and AtCg00130
   Rhea 13065, 13066; KEGG R00086; MetaNetX MNXR153054

359. ATPase (ATPase_h_EXP_58), EC 3.6.3.14
   Adenosine 5-diphosphate [chloroplast] + Orthophosphate [chloroplast] + 4 H+, proton [thylakoidLumen] + 0.032 prot_G01588 [chloroplast] + 0.00463818 prot_G01605 [chloroplast] + 0.00481268 prot_G01700 [chloroplast] + 0.0328775 prot_G01704 [chloroplast] + 0.0162728 prot_G01708 [chloroplast] + 0.0149979 prot_P56759 [chloroplast] -> H2O, water [chloroplast] + Adenosine 5-triphosphate [chloroplast] + 3 H+, proton [chloroplast]
   Genes: ATZin9_CG10150 and ATZin9_CG10600 and ATZin9_CG10610 and ATZin9_CG11110 and ATZin9_CG11120 and AtCg00130
   Rhea 13065, 13066; KEGG R00086; MetaNetX MNXR153054

360. ATPase (reversible) (ATPase_h_REV_EXP_58), EC 3.6.3.14
   H2O, water [chloroplast] + Adenosine 5-triphosphate [chloroplast] + 3 H+, proton [chloroplast] + 0.032 prot_G01588 [chloroplast] + 0.00463818 prot_G01605 [chloroplast] + 0.00481268 prot_G01700 [chloroplast] + 0.0328775 prot_G01704 [chloroplast] + 0.0162728 prot_G01708 [chloroplast] + 0.0149979 prot_P56759 [chloroplast] -> Adenosine 5-diphosphate [chloroplast] + Orthophosphate [chloroplast] + 4 H+, proton [thylakoidLumen]
   Genes: ATZin9_CG10150 and ATZin9_CG10600 and ATZin9_CG10610 and ATZin9_CG11110 and ATZin9_CG11120 and AtCg00130
   Rhea 13065, 13066; KEGG R00086; MetaNetX MNXR153054

361. ATPase (ATPase_h_EXP_59), EC 3.6.3.14
   Adenosine 5-diphosphate [chloroplast] + Orthophosphate [chloroplast] + 4 H+, proton [thylakoidLumen] + 0.0162728 prot_G01564 [chloroplast] + 0.00481268 prot_G01587 [chloroplast] + 0.032 prot_G01588 [chloroplast] + 0.0328775 prot_G01597 [chloroplast] + 0.00463818 prot_G01605 [chloroplast] + 0.0149979 prot_P56759 [chloroplast] -> H2O, water [chloroplast] + Adenosine 5-triphosphate [chloroplast] + 3 H+, proton [chloroplast]
   Genes: ATZin9_CG10060 and ATZin9_CG10610 and ATZin9_CG10660 and ATZin9_CG11120 and ATZin9_CG11130 and AtCg00130
   Rhea 13065, 13066; KEGG R00086; MetaNetX MNXR153054

362. ATPase (reversible) (ATPase_h_REV_EXP_59), EC 3.6.3.14
   H2O, water [chloroplast] + Adenosine 5-triphosphate [chloroplast] + 3 H+, proton [chloroplast] + 0.0162728 prot_G01564 [chloroplast] + 0.00481268 prot_G01587 [chloroplast] + 0.032 prot_G01588 [chloroplast] + 0.0328775 prot_G01597 [chloroplast] + 0.00463818 prot_G01605 [chloroplast] + 0.0149979 prot_P56759 [chloroplast] -> Adenosine 5-diphosphate [chloroplast] + Orthophosphate [chloroplast] + 4 H+, proton [thylakoidLumen]
   Genes: ATZin9_CG10060 and ATZin9_CG10610 and ATZin9_CG10660 and ATZin9_CG11120 and ATZin9_CG11130 and AtCg00130
   Rhea 13065, 13066; KEGG R00086; MetaNetX MNXR153054

363. ATPase (ATPase_h_EXP_6), EC 3.6.3.14
   Adenosine 5-diphosphate [chloroplast] + Orthophosphate [chloroplast] + 4 H+, proton [thylakoidLumen] + 0.00481268 prot_G01587 [chloroplast] + 0.032 prot_G01588 [chloroplast] + 0.0328775 prot_G01597 [chloroplast] + 0.00463818 prot_G01605 [chloroplast] + 0.0162728 prot_G01708 [chloroplast] + 0.0149979 prot_P56759 [chloroplast] -> H2O, water [chloroplast] + Adenosine 5-triphosphate [chloroplast] + 3 H+, proton [chloroplast]
   Genes: ATZin9_CG10610 and ATZin9_CG10660 and ATZin9_CG11110 and ATZin9_CG11120 and ATZin9_CG11130 and AtCg00130
   Rhea 13065, 13066; KEGG R00086; MetaNetX MNXR153054

364. ATPase (reversible) (ATPase_h_REV_EXP_6), EC 3.6.3.14
   H2O, water [chloroplast] + Adenosine 5-triphosphate [chloroplast] + 3 H+, proton [chloroplast] + 0.00481268 prot_G01587 [chloroplast] + 0.032 prot_G01588 [chloroplast] + 0.0328775 prot_G01597 [chloroplast] + 0.00463818 prot_G01605 [chloroplast] + 0.0162728 prot_G01708 [chloroplast] + 0.0149979 prot_P56759 [chloroplast] -> Adenosine 5-diphosphate [chloroplast] + Orthophosphate [chloroplast] + 4 H+, proton [thylakoidLumen]
   Genes: ATZin9_CG10610 and ATZin9_CG10660 and ATZin9_CG11110 and ATZin9_CG11120 and ATZin9_CG11130 and AtCg00130
   Rhea 13065, 13066; KEGG R00086; MetaNetX MNXR153054

365. ATPase (ATPase_h_EXP_60), EC 3.6.3.14
   Adenosine 5-diphosphate [chloroplast] + Orthophosphate [chloroplast] + 4 H+, proton [thylakoidLumen] + 0.0162728 prot_G01564 [chloroplast] + 0.0328775 prot_G01597 [chloroplast] + 0.00463818 prot_G01605 [chloroplast] + 0.032 prot_G01696 [chloroplast] + 0.00481268 prot_G01700 [chloroplast] + 0.0149979 prot_P56759 [chloroplast] -> H2O, water [chloroplast] + Adenosine 5-triphosphate [chloroplast] + 3 H+, proton [chloroplast]
   Genes: ATZin9_CG10060 and ATZin9_CG10600 and ATZin9_CG10670 and ATZin9_CG11120 and ATZin9_CG11130 and AtCg00130
   Rhea 13065, 13066; KEGG R00086; MetaNetX MNXR153054

366. ATPase (reversible) (ATPase_h_REV_EXP_60), EC 3.6.3.14
   H2O, water [chloroplast] + Adenosine 5-triphosphate [chloroplast] + 3 H+, proton [chloroplast] + 0.0162728 prot_G01564 [chloroplast] + 0.0328775 prot_G01597 [chloroplast] + 0.00463818 prot_G01605 [chloroplast] + 0.032 prot_G01696 [chloroplast] + 0.00481268 prot_G01700 [chloroplast] + 0.0149979 prot_P56759 [chloroplast] -> Adenosine 5-diphosphate [chloroplast] + Orthophosphate [chloroplast] + 4 H+, proton [thylakoidLumen]
   Genes: ATZin9_CG10060 and ATZin9_CG10600 and ATZin9_CG10670 and ATZin9_CG11120 and ATZin9_CG11130 and AtCg00130
   Rhea 13065, 13066; KEGG R00086; MetaNetX MNXR153054

367. ATPase (ATPase_h_EXP_61), EC 3.6.3.14
   Adenosine 5-diphosphate [chloroplast] + Orthophosphate [chloroplast] + 4 H+, proton [thylakoidLumen] + 0.032 prot_G01581 [chloroplast] + 0.00481268 prot_G01587 [chloroplast] + 0.0328775 prot_G01597 [chloroplast] + 0.00463818 prot_G01605 [chloroplast] + 0.0162728 prot_G01661 [chloroplast] + 0.0149979 prot_P56759 [chloroplast] -> H2O, water [chloroplast] + Adenosine 5-triphosphate [chloroplast] + 3 H+, proton [chloroplast]
   Genes: ATZin9_CG10160 and ATZin9_CG10490 and ATZin9_CG10660 and ATZin9_CG11120 and ATZin9_CG11130 and AtCg00130
   Rhea 13065, 13066; KEGG R00086; MetaNetX MNXR153054

368. ATPase (reversible) (ATPase_h_REV_EXP_61), EC 3.6.3.14
   H2O, water [chloroplast] + Adenosine 5-triphosphate [chloroplast] + 3 H+, proton [chloroplast] + 0.032 prot_G01581 [chloroplast] + 0.00481268 prot_G01587 [chloroplast] + 0.0328775 prot_G01597 [chloroplast] + 0.00463818 prot_G01605 [chloroplast] + 0.0162728 prot_G01661 [chloroplast] + 0.0149979 prot_P56759 [chloroplast] -> Adenosine 5-diphosphate [chloroplast] + Orthophosphate [chloroplast] + 4 H+, proton [thylakoidLumen]
   Genes: ATZin9_CG10160 and ATZin9_CG10490 and ATZin9_CG10660 and ATZin9_CG11120 and ATZin9_CG11130 and AtCg00130
   Rhea 13065, 13066; KEGG R00086; MetaNetX MNXR153054

369. ATPase (ATPase_h_EXP_62), EC 3.6.3.14
   Adenosine 5-diphosphate [chloroplast] + Orthophosphate [chloroplast] + 4 H+, proton [thylakoidLumen] + 0.0328775 prot_G01597 [chloroplast] + 0.00463818 prot_G01605 [chloroplast] + 0.0162728 prot_G01661 [chloroplast] + 0.00481268 prot_G01693 [chloroplast] + 0.032 prot_G01696 [chloroplast] + 0.0149979 prot_P56759 [chloroplast] -> H2O, water [chloroplast] + Adenosine 5-triphosphate [chloroplast] + 3 H+, proton [chloroplast]
   Genes: ATZin9_CG10160 and ATZin9_CG10480 and ATZin9_CG10670 and ATZin9_CG11120 and ATZin9_CG11130 and AtCg00130
   Rhea 13065, 13066; KEGG R00086; MetaNetX MNXR153054

370. ATPase (reversible) (ATPase_h_REV_EXP_62), EC 3.6.3.14
   H2O, water [chloroplast] + Adenosine 5-triphosphate [chloroplast] + 3 H+, proton [chloroplast] + 0.0328775 prot_G01597 [chloroplast] + 0.00463818 prot_G01605 [chloroplast] + 0.0162728 prot_G01661 [chloroplast] + 0.00481268 prot_G01693 [chloroplast] + 0.032 prot_G01696 [chloroplast] + 0.0149979 prot_P56759 [chloroplast] -> Adenosine 5-diphosphate [chloroplast] + Orthophosphate [chloroplast] + 4 H+, proton [thylakoidLumen]
   Genes: ATZin9_CG10160 and ATZin9_CG10480 and ATZin9_CG10670 and ATZin9_CG11120 and ATZin9_CG11130 and AtCg00130
   Rhea 13065, 13066; KEGG R00086; MetaNetX MNXR153054

371. ATPase (ATPase_h_EXP_63), EC 3.6.3.14
   Adenosine 5-diphosphate [chloroplast] + Orthophosphate [chloroplast] + 4 H+, proton [thylakoidLumen] + 0.00481268 prot_G01587 [chloroplast] + 0.032 prot_G01588 [chloroplast] + 0.00463818 prot_G01605 [chloroplast] + 0.0328775 prot_G01612 [chloroplast] + 0.0162728 prot_G01708 [chloroplast] + 0.0149979 prot_P56759 [chloroplast] -> H2O, water [chloroplast] + Adenosine 5-triphosphate [chloroplast] + 3 H+, proton [chloroplast]
   Genes: ATZin9_CG10050 and ATZin9_CG10610 and ATZin9_CG10660 and ATZin9_CG11110 and ATZin9_CG11120 and AtCg00130
   Rhea 13065, 13066; KEGG R00086; MetaNetX MNXR153054

372. ATPase (reversible) (ATPase_h_REV_EXP_63), EC 3.6.3.14
   H2O, water [chloroplast] + Adenosine 5-triphosphate [chloroplast] + 3 H+, proton [chloroplast] + 0.00481268 prot_G01587 [chloroplast] + 0.032 prot_G01588 [chloroplast] + 0.00463818 prot_G01605 [chloroplast] + 0.0328775 prot_G01612 [chloroplast] + 0.0162728 prot_G01708 [chloroplast] + 0.0149979 prot_P56759 [chloroplast] -> Adenosine 5-diphosphate [chloroplast] + Orthophosphate [chloroplast] + 4 H+, proton [thylakoidLumen]
   Genes: ATZin9_CG10050 and ATZin9_CG10610 and ATZin9_CG10660 and ATZin9_CG11110 and ATZin9_CG11120 and AtCg00130
   Rhea 13065, 13066; KEGG R00086; MetaNetX MNXR153054

373. ATPase (ATPase_h_EXP_64), EC 3.6.3.14
   Adenosine 5-diphosphate [chloroplast] + Orthophosphate [chloroplast] + 4 H+, proton [thylakoidLumen] + 0.00463818 prot_G01605 [chloroplast] + 0.0328775 prot_G01612 [chloroplast] + 0.032 prot_G01696 [chloroplast] + 0.00481268 prot_G01700 [chloroplast] + 0.0162728 prot_G01708 [chloroplast] + 0.0149979 prot_P56759 [chloroplast] -> H2O, water [chloroplast] + Adenosine 5-triphosphate [chloroplast] + 3 H+, proton [chloroplast]
   Genes: ATZin9_CG10050 and ATZin9_CG10600 and ATZin9_CG10670 and ATZin9_CG11110 and ATZin9_CG11120 and AtCg00130
   Rhea 13065, 13066; KEGG R00086; MetaNetX MNXR153054

374. ATPase (reversible) (ATPase_h_REV_EXP_64), EC 3.6.3.14
   H2O, water [chloroplast] + Adenosine 5-triphosphate [chloroplast] + 3 H+, proton [chloroplast] + 0.00463818 prot_G01605 [chloroplast] + 0.0328775 prot_G01612 [chloroplast] + 0.032 prot_G01696 [chloroplast] + 0.00481268 prot_G01700 [chloroplast] + 0.0162728 prot_G01708 [chloroplast] + 0.0149979 prot_P56759 [chloroplast] -> Adenosine 5-diphosphate [chloroplast] + Orthophosphate [chloroplast] + 4 H+, proton [thylakoidLumen]
   Genes: ATZin9_CG10050 and ATZin9_CG10600 and ATZin9_CG10670 and ATZin9_CG11110 and ATZin9_CG11120 and AtCg00130
   Rhea 13065, 13066; KEGG R00086; MetaNetX MNXR153054

375. ATPase (ATPase_h_EXP_65), EC 3.6.3.14
   Adenosine 5-diphosphate [chloroplast] + Orthophosphate [chloroplast] + 4 H+, proton [thylakoidLumen] + 0.032 prot_G01581 [chloroplast] + 0.00481268 prot_G01587 [chloroplast] + 0.00463818 prot_G01605 [chloroplast] + 0.0328775 prot_G01704 [chloroplast] + 0.0162728 prot_G01708 [chloroplast] + 0.0149979 prot_P56759 [chloroplast] -> H2O, water [chloroplast] + Adenosine 5-triphosphate [chloroplast] + 3 H+, proton [chloroplast]
   Genes: ATZin9_CG10150 and ATZin9_CG10490 and ATZin9_CG10660 and ATZin9_CG11110 and ATZin9_CG11120 and AtCg00130
   Rhea 13065, 13066; KEGG R00086; MetaNetX MNXR153054

376. ATPase (reversible) (ATPase_h_REV_EXP_65), EC 3.6.3.14
   H2O, water [chloroplast] + Adenosine 5-triphosphate [chloroplast] + 3 H+, proton [chloroplast] + 0.032 prot_G01581 [chloroplast] + 0.00481268 prot_G01587 [chloroplast] + 0.00463818 prot_G01605 [chloroplast] + 0.0328775 prot_G01704 [chloroplast] + 0.0162728 prot_G01708 [chloroplast] + 0.0149979 prot_P56759 [chloroplast] -> Adenosine 5-diphosphate [chloroplast] + Orthophosphate [chloroplast] + 4 H+, proton [thylakoidLumen]
   Genes: ATZin9_CG10150 and ATZin9_CG10490 and ATZin9_CG10660 and ATZin9_CG11110 and ATZin9_CG11120 and AtCg00130
   Rhea 13065, 13066; KEGG R00086; MetaNetX MNXR153054

377. ATPase (ATPase_h_EXP_66), EC 3.6.3.14
   Adenosine 5-diphosphate [chloroplast] + Orthophosphate [chloroplast] + 4 H+, proton [thylakoidLumen] + 0.00463818 prot_G01605 [chloroplast] + 0.00481268 prot_G01693 [chloroplast] + 0.032 prot_G01696 [chloroplast] + 0.0328775 prot_G01704 [chloroplast] + 0.0162728 prot_G01708 [chloroplast] + 0.0149979 prot_P56759 [chloroplast] -> H2O, water [chloroplast] + Adenosine 5-triphosphate [chloroplast] + 3 H+, proton [chloroplast]
   Genes: ATZin9_CG10150 and ATZin9_CG10480 and ATZin9_CG10670 and ATZin9_CG11110 and ATZin9_CG11120 and AtCg00130
   Rhea 13065, 13066; KEGG R00086; MetaNetX MNXR153054

378. ATPase (reversible) (ATPase_h_REV_EXP_66), EC 3.6.3.14
   H2O, water [chloroplast] + Adenosine 5-triphosphate [chloroplast] + 3 H+, proton [chloroplast] + 0.00463818 prot_G01605 [chloroplast] + 0.00481268 prot_G01693 [chloroplast] + 0.032 prot_G01696 [chloroplast] + 0.0328775 prot_G01704 [chloroplast] + 0.0162728 prot_G01708 [chloroplast] + 0.0149979 prot_P56759 [chloroplast] -> Adenosine 5-diphosphate [chloroplast] + Orthophosphate [chloroplast] + 4 H+, proton [thylakoidLumen]
   Genes: ATZin9_CG10150 and ATZin9_CG10480 and ATZin9_CG10670 and ATZin9_CG11110 and ATZin9_CG11120 and AtCg00130
   Rhea 13065, 13066; KEGG R00086; MetaNetX MNXR153054

379. ATPase (ATPase_h_EXP_67), EC 3.6.3.14
   Adenosine 5-diphosphate [chloroplast] + Orthophosphate [chloroplast] + 4 H+, proton [thylakoidLumen] + 0.0162728 prot_G01564 [chloroplast] + 0.032 prot_G01581 [chloroplast] + 0.0328775 prot_G01597 [chloroplast] + 0.00463818 prot_G01605 [chloroplast] + 0.00481268 prot_G01659 [chloroplast] + 0.0149979 prot_P56759 [chloroplast] -> H2O, water [chloroplast] + Adenosine 5-triphosphate [chloroplast] + 3 H+, proton [chloroplast]
   Genes: ATZin9_CG10060 and ATZin9_CG10490 and ATZin9_CG10730 and ATZin9_CG11120 and ATZin9_CG11130 and AtCg00130
   Rhea 13065, 13066; KEGG R00086; MetaNetX MNXR153054

380. ATPase (reversible) (ATPase_h_REV_EXP_67), EC 3.6.3.14
   H2O, water [chloroplast] + Adenosine 5-triphosphate [chloroplast] + 3 H+, proton [chloroplast] + 0.0162728 prot_G01564 [chloroplast] + 0.032 prot_G01581 [chloroplast] + 0.0328775 prot_G01597 [chloroplast] + 0.00463818 prot_G01605 [chloroplast] + 0.00481268 prot_G01659 [chloroplast] + 0.0149979 prot_P56759 [chloroplast] -> Adenosine 5-diphosphate [chloroplast] + Orthophosphate [chloroplast] + 4 H+, proton [thylakoidLumen]
   Genes: ATZin9_CG10060 and ATZin9_CG10490 and ATZin9_CG10730 and ATZin9_CG11120 and ATZin9_CG11130 and AtCg00130
   Rhea 13065, 13066; KEGG R00086; MetaNetX MNXR153054

381. ATPase (ATPase_h_EXP_68), EC 3.6.3.14
   Adenosine 5-diphosphate [chloroplast] + Orthophosphate [chloroplast] + 4 H+, proton [thylakoidLumen] + 0.0162728 prot_G01564 [chloroplast] + 0.0328775 prot_G01597 [chloroplast] + 0.00463818 prot_G01605 [chloroplast] + 0.00481268 prot_G01693 [chloroplast] + 0.032 prot_G01712 [chloroplast] + 0.0149979 prot_P56759 [chloroplast] -> H2O, water [chloroplast] + Adenosine 5-triphosphate [chloroplast] + 3 H+, proton [chloroplast]
   Genes: ATZin9_CG10060 and ATZin9_CG10480 and ATZin9_CG10740 and ATZin9_CG11120 and ATZin9_CG11130 and AtCg00130
   Rhea 13065, 13066; KEGG R00086; MetaNetX MNXR153054

382. ATPase (reversible) (ATPase_h_REV_EXP_68), EC 3.6.3.14
   H2O, water [chloroplast] + Adenosine 5-triphosphate [chloroplast] + 3 H+, proton [chloroplast] + 0.0162728 prot_G01564 [chloroplast] + 0.0328775 prot_G01597 [chloroplast] + 0.00463818 prot_G01605 [chloroplast] + 0.00481268 prot_G01693 [chloroplast] + 0.032 prot_G01712 [chloroplast] + 0.0149979 prot_P56759 [chloroplast] -> Adenosine 5-diphosphate [chloroplast] + Orthophosphate [chloroplast] + 4 H+, proton [thylakoidLumen]
   Genes: ATZin9_CG10060 and ATZin9_CG10480 and ATZin9_CG10740 and ATZin9_CG11120 and ATZin9_CG11130 and AtCg00130
   Rhea 13065, 13066; KEGG R00086; MetaNetX MNXR153054

383. ATPase (ATPase_h_EXP_69), EC 3.6.3.14
   Adenosine 5-diphosphate [chloroplast] + Orthophosphate [chloroplast] + 4 H+, proton [thylakoidLumen] + 0.0162728 prot_G01564 [chloroplast] + 0.032 prot_G01588 [chloroplast] + 0.0328775 prot_G01597 [chloroplast] + 0.00463818 prot_G01605 [chloroplast] + 0.00481268 prot_G01700 [chloroplast] + 0.0149979 prot_P56759 [chloroplast] -> H2O, water [chloroplast] + Adenosine 5-triphosphate [chloroplast] + 3 H+, proton [chloroplast]
   Genes: ATZin9_CG10060 and ATZin9_CG10600 and ATZin9_CG10610 and ATZin9_CG11120 and ATZin9_CG11130 and AtCg00130
   Rhea 13065, 13066; KEGG R00086; MetaNetX MNXR153054

384. ATPase (reversible) (ATPase_h_REV_EXP_69), EC 3.6.3.14
   H2O, water [chloroplast] + Adenosine 5-triphosphate [chloroplast] + 3 H+, proton [chloroplast] + 0.0162728 prot_G01564 [chloroplast] + 0.032 prot_G01588 [chloroplast] + 0.0328775 prot_G01597 [chloroplast] + 0.00463818 prot_G01605 [chloroplast] + 0.00481268 prot_G01700 [chloroplast] + 0.0149979 prot_P56759 [chloroplast] -> Adenosine 5-diphosphate [chloroplast] + Orthophosphate [chloroplast] + 4 H+, proton [thylakoidLumen]
   Genes: ATZin9_CG10060 and ATZin9_CG10600 and ATZin9_CG10610 and ATZin9_CG11120 and ATZin9_CG11130 and AtCg00130
   Rhea 13065, 13066; KEGG R00086; MetaNetX MNXR153054

385. ATPase (ATPase_h_EXP_7), EC 3.6.3.14
   Adenosine 5-diphosphate [chloroplast] + Orthophosphate [chloroplast] + 4 H+, proton [thylakoidLumen] + 0.0328775 prot_G01597 [chloroplast] + 0.00463818 prot_G01605 [chloroplast] + 0.032 prot_G01696 [chloroplast] + 0.00481268 prot_G01700 [chloroplast] + 0.0162728 prot_G01708 [chloroplast] + 0.0149979 prot_P56759 [chloroplast] -> H2O, water [chloroplast] + Adenosine 5-triphosphate [chloroplast] + 3 H+, proton [chloroplast]
   Genes: ATZin9_CG10600 and ATZin9_CG10670 and ATZin9_CG11110 and ATZin9_CG11120 and ATZin9_CG11130 and AtCg00130
   Rhea 13065, 13066; KEGG R00086; MetaNetX MNXR153054

386. ATPase (reversible) (ATPase_h_REV_EXP_7), EC 3.6.3.14
   H2O, water [chloroplast] + Adenosine 5-triphosphate [chloroplast] + 3 H+, proton [chloroplast] + 0.0328775 prot_G01597 [chloroplast] + 0.00463818 prot_G01605 [chloroplast] + 0.032 prot_G01696 [chloroplast] + 0.00481268 prot_G01700 [chloroplast] + 0.0162728 prot_G01708 [chloroplast] + 0.0149979 prot_P56759 [chloroplast] -> Adenosine 5-diphosphate [chloroplast] + Orthophosphate [chloroplast] + 4 H+, proton [thylakoidLumen]
   Genes: ATZin9_CG10600 and ATZin9_CG10670 and ATZin9_CG11110 and ATZin9_CG11120 and ATZin9_CG11130 and AtCg00130
   Rhea 13065, 13066; KEGG R00086; MetaNetX MNXR153054

387. ATPase (ATPase_h_EXP_70), EC 3.6.3.14
   Adenosine 5-diphosphate [chloroplast] + Orthophosphate [chloroplast] + 4 H+, proton [thylakoidLumen] + 0.032 prot_G01581 [chloroplast] + 0.0328775 prot_G01597 [chloroplast] + 0.00463818 prot_G01605 [chloroplast] + 0.0162728 prot_G01661 [chloroplast] + 0.00481268 prot_G01700 [chloroplast] + 0.0149979 prot_P56759 [chloroplast] -> H2O, water [chloroplast] + Adenosine 5-triphosphate [chloroplast] + 3 H+, proton [chloroplast]
   Genes: ATZin9_CG10160 and ATZin9_CG10490 and ATZin9_CG10600 and ATZin9_CG11120 and ATZin9_CG11130 and AtCg00130
   Rhea 13065, 13066; KEGG R00086; MetaNetX MNXR153054

388. ATPase (reversible) (ATPase_h_REV_EXP_70), EC 3.6.3.14
   H2O, water [chloroplast] + Adenosine 5-triphosphate [chloroplast] + 3 H+, proton [chloroplast] + 0.032 prot_G01581 [chloroplast] + 0.0328775 prot_G01597 [chloroplast] + 0.00463818 prot_G01605 [chloroplast] + 0.0162728 prot_G01661 [chloroplast] + 0.00481268 prot_G01700 [chloroplast] + 0.0149979 prot_P56759 [chloroplast] -> Adenosine 5-diphosphate [chloroplast] + Orthophosphate [chloroplast] + 4 H+, proton [thylakoidLumen]
   Genes: ATZin9_CG10160 and ATZin9_CG10490 and ATZin9_CG10600 and ATZin9_CG11120 and ATZin9_CG11130 and AtCg00130
   Rhea 13065, 13066; KEGG R00086; MetaNetX MNXR153054

389. ATPase (ATPase_h_EXP_71), EC 3.6.3.14
   Adenosine 5-diphosphate [chloroplast] + Orthophosphate [chloroplast] + 4 H+, proton [thylakoidLumen] + 0.032 prot_G01588 [chloroplast] + 0.0328775 prot_G01597 [chloroplast] + 0.00463818 prot_G01605 [chloroplast] + 0.0162728 prot_G01661 [chloroplast] + 0.00481268 prot_G01693 [chloroplast] + 0.0149979 prot_P56759 [chloroplast] -> H2O, water [chloroplast] + Adenosine 5-triphosphate [chloroplast] + 3 H+, proton [chloroplast]
   Genes: ATZin9_CG10160 and ATZin9_CG10480 and ATZin9_CG10610 and ATZin9_CG11120 and ATZin9_CG11130 and AtCg00130
   Rhea 13065, 13066; KEGG R00086; MetaNetX MNXR153054

390. ATPase (reversible) (ATPase_h_REV_EXP_71), EC 3.6.3.14
   H2O, water [chloroplast] + Adenosine 5-triphosphate [chloroplast] + 3 H+, proton [chloroplast] + 0.032 prot_G01588 [chloroplast] + 0.0328775 prot_G01597 [chloroplast] + 0.00463818 prot_G01605 [chloroplast] + 0.0162728 prot_G01661 [chloroplast] + 0.00481268 prot_G01693 [chloroplast] + 0.0149979 prot_P56759 [chloroplast] -> Adenosine 5-diphosphate [chloroplast] + Orthophosphate [chloroplast] + 4 H+, proton [thylakoidLumen]
   Genes: ATZin9_CG10160 and ATZin9_CG10480 and ATZin9_CG10610 and ATZin9_CG11120 and ATZin9_CG11130 and AtCg00130
   Rhea 13065, 13066; KEGG R00086; MetaNetX MNXR153054

391. ATPase (ATPase_h_EXP_72), EC 3.6.3.14
   Adenosine 5-diphosphate [chloroplast] + Orthophosphate [chloroplast] + 4 H+, proton [thylakoidLumen] + 0.032 prot_G01581 [chloroplast] + 0.00463818 prot_G01605 [chloroplast] + 0.0328775 prot_G01612 [chloroplast] + 0.00481268 prot_G01659 [chloroplast] + 0.0162728 prot_G01708 [chloroplast] + 0.0149979 prot_P56759 [chloroplast] -> H2O, water [chloroplast] + Adenosine 5-triphosphate [chloroplast] + 3 H+, proton [chloroplast]
   Genes: ATZin9_CG10050 and ATZin9_CG10490 and ATZin9_CG10730 and ATZin9_CG11110 and ATZin9_CG11120 and AtCg00130
   Rhea 13065, 13066; KEGG R00086; MetaNetX MNXR153054

392. ATPase (reversible) (ATPase_h_REV_EXP_72), EC 3.6.3.14
   H2O, water [chloroplast] + Adenosine 5-triphosphate [chloroplast] + 3 H+, proton [chloroplast] + 0.032 prot_G01581 [chloroplast] + 0.00463818 prot_G01605 [chloroplast] + 0.0328775 prot_G01612 [chloroplast] + 0.00481268 prot_G01659 [chloroplast] + 0.0162728 prot_G01708 [chloroplast] + 0.0149979 prot_P56759 [chloroplast] -> Adenosine 5-diphosphate [chloroplast] + Orthophosphate [chloroplast] + 4 H+, proton [thylakoidLumen]
   Genes: ATZin9_CG10050 and ATZin9_CG10490 and ATZin9_CG10730 and ATZin9_CG11110 and ATZin9_CG11120 and AtCg00130
   Rhea 13065, 13066; KEGG R00086; MetaNetX MNXR153054

393. ATPase (ATPase_h_EXP_73), EC 3.6.3.14
   Adenosine 5-diphosphate [chloroplast] + Orthophosphate [chloroplast] + 4 H+, proton [thylakoidLumen] + 0.00463818 prot_G01605 [chloroplast] + 0.0328775 prot_G01612 [chloroplast] + 0.00481268 prot_G01693 [chloroplast] + 0.0162728 prot_G01708 [chloroplast] + 0.032 prot_G01712 [chloroplast] + 0.0149979 prot_P56759 [chloroplast] -> H2O, water [chloroplast] + Adenosine 5-triphosphate [chloroplast] + 3 H+, proton [chloroplast]
   Genes: ATZin9_CG10050 and ATZin9_CG10480 and ATZin9_CG10740 and ATZin9_CG11110 and ATZin9_CG11120 and AtCg00130
   Rhea 13065, 13066; KEGG R00086; MetaNetX MNXR153054

394. ATPase (reversible) (ATPase_h_REV_EXP_73), EC 3.6.3.14
   H2O, water [chloroplast] + Adenosine 5-triphosphate [chloroplast] + 3 H+, proton [chloroplast] + 0.00463818 prot_G01605 [chloroplast] + 0.0328775 prot_G01612 [chloroplast] + 0.00481268 prot_G01693 [chloroplast] + 0.0162728 prot_G01708 [chloroplast] + 0.032 prot_G01712 [chloroplast] + 0.0149979 prot_P56759 [chloroplast] -> Adenosine 5-diphosphate [chloroplast] + Orthophosphate [chloroplast] + 4 H+, proton [thylakoidLumen]
   Genes: ATZin9_CG10050 and ATZin9_CG10480 and ATZin9_CG10740 and ATZin9_CG11110 and ATZin9_CG11120 and AtCg00130
   Rhea 13065, 13066; KEGG R00086; MetaNetX MNXR153054

395. ATPase (ATPase_h_EXP_74), EC 3.6.3.14
   Adenosine 5-diphosphate [chloroplast] + Orthophosphate [chloroplast] + 4 H+, proton [thylakoidLumen] + 0.032 prot_G01588 [chloroplast] + 0.00463818 prot_G01605 [chloroplast] + 0.0328775 prot_G01612 [chloroplast] + 0.00481268 prot_G01700 [chloroplast] + 0.0162728 prot_G01708 [chloroplast] + 0.0149979 prot_P56759 [chloroplast] -> H2O, water [chloroplast] + Adenosine 5-triphosphate [chloroplast] + 3 H+, proton [chloroplast]
   Genes: ATZin9_CG10050 and ATZin9_CG10600 and ATZin9_CG10610 and ATZin9_CG11110 and ATZin9_CG11120 and AtCg00130
   Rhea 13065, 13066; KEGG R00086; MetaNetX MNXR153054

396. ATPase (reversible) (ATPase_h_REV_EXP_74), EC 3.6.3.14
   H2O, water [chloroplast] + Adenosine 5-triphosphate [chloroplast] + 3 H+, proton [chloroplast] + 0.032 prot_G01588 [chloroplast] + 0.00463818 prot_G01605 [chloroplast] + 0.0328775 prot_G01612 [chloroplast] + 0.00481268 prot_G01700 [chloroplast] + 0.0162728 prot_G01708 [chloroplast] + 0.0149979 prot_P56759 [chloroplast] -> Adenosine 5-diphosphate [chloroplast] + Orthophosphate [chloroplast] + 4 H+, proton [thylakoidLumen]
   Genes: ATZin9_CG10050 and ATZin9_CG10600 and ATZin9_CG10610 and ATZin9_CG11110 and ATZin9_CG11120 and AtCg00130
   Rhea 13065, 13066; KEGG R00086; MetaNetX MNXR153054

397. ATPase (ATPase_h_EXP_75), EC 3.6.3.14
   Adenosine 5-diphosphate [chloroplast] + Orthophosphate [chloroplast] + 4 H+, proton [thylakoidLumen] + 0.032 prot_G01581 [chloroplast] + 0.00463818 prot_G01605 [chloroplast] + 0.00481268 prot_G01700 [chloroplast] + 0.0328775 prot_G01704 [chloroplast] + 0.0162728 prot_G01708 [chloroplast] + 0.0149979 prot_P56759 [chloroplast] -> H2O, water [chloroplast] + Adenosine 5-triphosphate [chloroplast] + 3 H+, proton [chloroplast]
   Genes: ATZin9_CG10150 and ATZin9_CG10490 and ATZin9_CG10600 and ATZin9_CG11110 and ATZin9_CG11120 and AtCg00130
   Rhea 13065, 13066; KEGG R00086; MetaNetX MNXR153054

398. ATPase (reversible) (ATPase_h_REV_EXP_75), EC 3.6.3.14
   H2O, water [chloroplast] + Adenosine 5-triphosphate [chloroplast] + 3 H+, proton [chloroplast] + 0.032 prot_G01581 [chloroplast] + 0.00463818 prot_G01605 [chloroplast] + 0.00481268 prot_G01700 [chloroplast] + 0.0328775 prot_G01704 [chloroplast] + 0.0162728 prot_G01708 [chloroplast] + 0.0149979 prot_P56759 [chloroplast] -> Adenosine 5-diphosphate [chloroplast] + Orthophosphate [chloroplast] + 4 H+, proton [thylakoidLumen]
   Genes: ATZin9_CG10150 and ATZin9_CG10490 and ATZin9_CG10600 and ATZin9_CG11110 and ATZin9_CG11120 and AtCg00130
   Rhea 13065, 13066; KEGG R00086; MetaNetX MNXR153054

399. ATPase (ATPase_h_EXP_76), EC 3.6.3.14
   Adenosine 5-diphosphate [chloroplast] + Orthophosphate [chloroplast] + 4 H+, proton [thylakoidLumen] + 0.032 prot_G01588 [chloroplast] + 0.00463818 prot_G01605 [chloroplast] + 0.00481268 prot_G01693 [chloroplast] + 0.0328775 prot_G01704 [chloroplast] + 0.0162728 prot_G01708 [chloroplast] + 0.0149979 prot_P56759 [chloroplast] -> H2O, water [chloroplast] + Adenosine 5-triphosphate [chloroplast] + 3 H+, proton [chloroplast]
   Genes: ATZin9_CG10150 and ATZin9_CG10480 and ATZin9_CG10610 and ATZin9_CG11110 and ATZin9_CG11120 and AtCg00130
   Rhea 13065, 13066; KEGG R00086; MetaNetX MNXR153054

400. ATPase (reversible) (ATPase_h_REV_EXP_76), EC 3.6.3.14
   H2O, water [chloroplast] + Adenosine 5-triphosphate [chloroplast] + 3 H+, proton [chloroplast] + 0.032 prot_G01588 [chloroplast] + 0.00463818 prot_G01605 [chloroplast] + 0.00481268 prot_G01693 [chloroplast] + 0.0328775 prot_G01704 [chloroplast] + 0.0162728 prot_G01708 [chloroplast] + 0.0149979 prot_P56759 [chloroplast] -> Adenosine 5-diphosphate [chloroplast] + Orthophosphate [chloroplast] + 4 H+, proton [thylakoidLumen]
   Genes: ATZin9_CG10150 and ATZin9_CG10480 and ATZin9_CG10610 and ATZin9_CG11110 and ATZin9_CG11120 and AtCg00130
   Rhea 13065, 13066; KEGG R00086; MetaNetX MNXR153054

401. ATPase (ATPase_h_EXP_77), EC 3.6.3.14
   Adenosine 5-diphosphate [chloroplast] + Orthophosphate [chloroplast] + 4 H+, proton [thylakoidLumen] + 0.0162728 prot_G01564 [chloroplast] + 0.032 prot_G01581 [chloroplast] + 0.00481268 prot_G01587 [chloroplast] + 0.0328775 prot_G01597 [chloroplast] + 0.00463818 prot_G01605 [chloroplast] + 0.0149979 prot_P56759 [chloroplast] -> H2O, water [chloroplast] + Adenosine 5-triphosphate [chloroplast] + 3 H+, proton [chloroplast]
   Genes: ATZin9_CG10060 and ATZin9_CG10490 and ATZin9_CG10660 and ATZin9_CG11120 and ATZin9_CG11130 and AtCg00130
   Rhea 13065, 13066; KEGG R00086; MetaNetX MNXR153054

402. ATPase (reversible) (ATPase_h_REV_EXP_77), EC 3.6.3.14
   H2O, water [chloroplast] + Adenosine 5-triphosphate [chloroplast] + 3 H+, proton [chloroplast] + 0.0162728 prot_G01564 [chloroplast] + 0.032 prot_G01581 [chloroplast] + 0.00481268 prot_G01587 [chloroplast] + 0.0328775 prot_G01597 [chloroplast] + 0.00463818 prot_G01605 [chloroplast] + 0.0149979 prot_P56759 [chloroplast] -> Adenosine 5-diphosphate [chloroplast] + Orthophosphate [chloroplast] + 4 H+, proton [thylakoidLumen]
   Genes: ATZin9_CG10060 and ATZin9_CG10490 and ATZin9_CG10660 and ATZin9_CG11120 and ATZin9_CG11130 and AtCg00130
   Rhea 13065, 13066; KEGG R00086; MetaNetX MNXR153054

403. ATPase (ATPase_h_EXP_78), EC 3.6.3.14
   Adenosine 5-diphosphate [chloroplast] + Orthophosphate [chloroplast] + 4 H+, proton [thylakoidLumen] + 0.0162728 prot_G01564 [chloroplast] + 0.0328775 prot_G01597 [chloroplast] + 0.00463818 prot_G01605 [chloroplast] + 0.00481268 prot_G01693 [chloroplast] + 0.032 prot_G01696 [chloroplast] + 0.0149979 prot_P56759 [chloroplast] -> H2O, water [chloroplast] + Adenosine 5-triphosphate [chloroplast] + 3 H+, proton [chloroplast]
   Genes: ATZin9_CG10060 and ATZin9_CG10480 and ATZin9_CG10670 and ATZin9_CG11120 and ATZin9_CG11130 and AtCg00130
   Rhea 13065, 13066; KEGG R00086; MetaNetX MNXR153054

404. ATPase (reversible) (ATPase_h_REV_EXP_78), EC 3.6.3.14
   H2O, water [chloroplast] + Adenosine 5-triphosphate [chloroplast] + 3 H+, proton [chloroplast] + 0.0162728 prot_G01564 [chloroplast] + 0.0328775 prot_G01597 [chloroplast] + 0.00463818 prot_G01605 [chloroplast] + 0.00481268 prot_G01693 [chloroplast] + 0.032 prot_G01696 [chloroplast] + 0.0149979 prot_P56759 [chloroplast] -> Adenosine 5-diphosphate [chloroplast] + Orthophosphate [chloroplast] + 4 H+, proton [thylakoidLumen]
   Genes: ATZin9_CG10060 and ATZin9_CG10480 and ATZin9_CG10670 and ATZin9_CG11120 and ATZin9_CG11130 and AtCg00130
   Rhea 13065, 13066; KEGG R00086; MetaNetX MNXR153054

405. ATPase (ATPase_h_EXP_79), EC 3.6.3.14
   Adenosine 5-diphosphate [chloroplast] + Orthophosphate [chloroplast] + 4 H+, proton [thylakoidLumen] + 0.032 prot_G01581 [chloroplast] + 0.00481268 prot_G01587 [chloroplast] + 0.00463818 prot_G01605 [chloroplast] + 0.0328775 prot_G01612 [chloroplast] + 0.0162728 prot_G01708 [chloroplast] + 0.0149979 prot_P56759 [chloroplast] -> H2O, water [chloroplast] + Adenosine 5-triphosphate [chloroplast] + 3 H+, proton [chloroplast]
   Genes: ATZin9_CG10050 and ATZin9_CG10490 and ATZin9_CG10660 and ATZin9_CG11110 and ATZin9_CG11120 and AtCg00130
   Rhea 13065, 13066; KEGG R00086; MetaNetX MNXR153054

406. ATPase (reversible) (ATPase_h_REV_EXP_79), EC 3.6.3.14
   H2O, water [chloroplast] + Adenosine 5-triphosphate [chloroplast] + 3 H+, proton [chloroplast] + 0.032 prot_G01581 [chloroplast] + 0.00481268 prot_G01587 [chloroplast] + 0.00463818 prot_G01605 [chloroplast] + 0.0328775 prot_G01612 [chloroplast] + 0.0162728 prot_G01708 [chloroplast] + 0.0149979 prot_P56759 [chloroplast] -> Adenosine 5-diphosphate [chloroplast] + Orthophosphate [chloroplast] + 4 H+, proton [thylakoidLumen]
   Genes: ATZin9_CG10050 and ATZin9_CG10490 and ATZin9_CG10660 and ATZin9_CG11110 and ATZin9_CG11120 and AtCg00130
   Rhea 13065, 13066; KEGG R00086; MetaNetX MNXR153054